Cardiolipin Biosynthesis CL(18:4(6Z,9Z,12Z,15Z)/20:2(11Z,14Z)/20:2(11Z,14Z)/18:1(9Z)) (SMP0246520)

Organism: Homo sapiens
Category: Metabolite Pathway / Metabolic

Summary
Cardiolipin (CL) is an important component of the inner mitochondrial membrane where it constitutes about 20% of the total lipid composition. It is essential for the optimal function of numerous enzymes that are involved in mitochondrial energy metabolism (Wikipedia). Cardiolipin biosynthesis occurs mainly in the mitochondria, but there also exists an alternative synthesis route for CDP-diacylglycerol that takes place in the endoplasmic reticulum. This second route may supplement this pathway. All membrane-localized enzymes are coloured dark green in the image. First, dihydroxyacetone phosphate (or glycerone phosphate) from glycolysis is used by the cytosolic enzyme glycerol-3-phosphate dehydrogenase [NAD(+)] to synthesize sn-glycerol 3-phosphate. Second, the mitochondrial outer membrane enzyme glycerol-3-phosphate acyltransferase esterifies an acyl-group to the sn-1 position of sn-glycerol 3-phosphate to form 1-acyl-sn-glycerol 3-phosphate (lysophosphatidic acid or LPA). Third, the enzyme 1-acyl-sn-glycerol-3-phosphate acyltransferase converts LPA into phosphatidic acid (PA or 1,2-diacyl-sn-glycerol 3-phosphate) by esterifying an acyl-group to the sn-2 position of the glycerol backbone. PA is then transferred to the inner mitochondrial membrane to continue cardiolipin synthesis. Fourth, magnesium-dependent phosphatidate cytidylyltransferase catalyzes the conversion of PA into CDP-diacylglycerol. Fifth, CDP-diacylglycerol--glycerol-3-phosphate 3-phosphatidyltransferase synthesizes phosphatidylglycerophosphate (PGP). Sixth, phosphatidylglycerophosphatase and protein-tyrosine phosphatase dephosphorylates PGP to form phosphatidylglycerol (PG). Last, cardiolipin synthase catalyzes the synthesis of cardiolipin by transferring a phosphatidyl group from a second CDP-diacylglycerol to PG. It requires a divalent metal cation cofactor.

Reactions among these elements
1. Dihydroxyacetone phosphate + NADH => Glycerol 3-phosphate + NAD; catalysed by Glycerol-3-phosphate dehydrogenase [NAD(+)], cytoplasmic (GPD1)
2. Stearidonoyl-CoA + Glycerol 3-phosphate => Coenzyme A + LysoPA(18:4(6Z,9Z,12Z,15Z)/0:0); catalysed by Glycerol-3-phosphate acyltransferase (GPAM)
3. LysoPA(18:4(6Z,9Z,12Z,15Z)/0:0) + Eicosadienoyl-CoA => Coenzyme A + PA(18:4(6Z,9Z,12Z,15Z)/20:2(11Z,14Z)); catalysed by 1-Acyl-sn-glycerol-3-phosphate acyltransferase epsilon

Proteins
Glycerol-3-phosphate dehydrogenase [NAD(+)], cytoplasmic (GPD1, P21695); 1-Acyl-sn-glycerol-3-phosphate acyltransferase epsilon (AGPAT5, Q9NUQ2); Phosphatidate cytidylyltransferase 2 (CDS2, O95674); CDP-diacylglycerol--glycerol-3-phosphate 3-phosphatidyltransferase, mitochondrial (PGS1, Q32NB8); Phosphatidylglycerophosphatase and protein-tyrosine phosphatase 1 (PTPMT1, Q8WUK0); Cardiolipin synthase (CRLS1, Q9UJA2); Glycerol-3-phosphate acyltransferase

Genes in the diagram
GPAM

Metabolites
Coenzyme A; Cytidine monophosphate; Cytidine triphosphate; Dihydroxyacetone phosphate; Eicosadienoyl-CoA; Glycerol 3-phosphate; Hydrogen Ion; LysoPA(18:4(6Z,9Z,12Z,15Z)/0:0); NAD; NADH; PA(18:4(6Z,9Z,12Z,15Z)/20:2(11Z,14Z)); PG(16:0/16:0); Phosphate; Pyrophosphate; Stearidonoyl-CoA; Water

References
PMID 16678169, PMID 21173190, PMID 22409430, PMID 18238778, PMID 16460752, PMID 24549054, PMID 7772607, PMID 14702039, PMID 17974005